Glycosphingolipid metabolism in Homo sapiens
Subsystem of blankName (saracardoso/Metabolic_Models), a genome-scale metabolic model of Homo sapiens. It holds 21 reactions and 78 genes.

1. MAR00787, EC 3.2.1.45
   glucosylceramide pool + H2O → ceramide pool + glucose  (lysosome)
   Genes: GBA1 or SAPCD1

2. MAR00794, EC 3.1.6.2
   dehydroepiandrosterone sulfate + H2O → dehydroepiandrosterone + H+ + sulfate  (cytosol)
   Genes: STS

3. MAR00797, EC 3.1.4.12
   H2O + SM pool → ceramide pool + H+ + phosphocholine  (lysosome)
   Genes: SMPD3 or SMPD2 or SMPD4 or SMPD1 or ENPP7 Closed in the default model.

4. MAR00808, EC 3.2.1.52
   globoside + H2O → globotriaosylceramide + N-acetylgalactosamine  (lysosome)
   Genes: HEXB or HEXD or HEXA

5. MAR00804, EC 3.2.1.52
   globotriaosylceramide + H2O → galactose + LacCer pool  (lysosome)
   Genes: HEXB or HEXD or HEXA

6. MAR00832, EC 3.2.1.23
   GM1 + H2O → galactose + GM2  (lysosome)
   Genes: LCT and GLB1L and GLB1 and TMPPE Closed in the default model.

7. MAR00835
   GM2 + GM2A → GM2A-GM2  (lysosome)
   Genes: GM2A

8. MAR00836, EC 3.2.1.52
   GM2A-GM2 + H2O → GM2A + GM3 + N-acetylgalactosamine  (lysosome)
   Genes: HEXB or HEXD or HEXA

9. MAR00826, EC 3.2.1.18
   GM3 + H2O → LacCer pool + N-acetylneuraminate  (lysosome)
   Genes: NEU2 or NEU3 or NEU4 or NEU1

10. MAR00914, EC 3.2.1.46
   H2O + psychosine → galactose + sphingosine  (lysosome)
   Genes: GALC
   Evidence: PMID 8281145 Closed in the default model.

11. MAR00919, EC 2.4.1.45
   ceramide pool + UDP-galactose → D-galactosyl-N-acylsphingosine + H+ + UDP  (cytosol)
   Genes: UGT8
   Evidence: PMID 9125199, 423891, 423891, 423891, 9125199, 9125199 Closed in the default model.

12. MAR00924, EC 2.4.1.-
   D-galactosyl-N-acylsphingosine + UDP-galactose → digalactosylceramide + H+ + UDP  (cytosol)
   Genes: GLT8D1 or B4GALT7 or PIGV or PIGB or POMGNT1 or B4GALT1 or UGGT2 or GALNTL5 or GALNT7 or B4GALT2 or A4GNT or B4GALT6 or PIGZ or GLT8D2 or B4GALT4 or GCNT7 or STT3A or UGGT1 or B4GALNT3 or PIGM or OGT or GBGT1 or B3GNT7 or B4GALT5 or B4GALT3 or B3GALT2 or B3GALNT2 or POGLUT1 or STT3B or B4GALNT2 or MGAT5B or B3GNT2 or B3GALT1 or FUT9 or POFUT3 or QTGAL or B3GNT4 or B3GNT5 or B3GNT8 or B3GNT3 or FUT7 or B4GALNT4 or B3GALT5 or B3GLCT or ALG1L1P or FUT4 or POFUT4 or B3GNT6 or GLT6D1 or MGAT4D or B3GNT9 or ALG1L2
   Evidence: PMID 7930586, 7930586, 7930586

13. MAR00920, EC 2.4.1.45
   ceramide pool + UDP-galactose → D-galactosyl-N-acylsphingosine + H+ + UDP  (Golgi apparatus)
   Genes: UGT8
   Evidence: PMID 9125199, 423891, 423891, 423891, 9125199, 9125199 Closed in the default model.

14. MAR00925, EC 2.4.1.-
   D-galactosyl-N-acylsphingosine + UDP-galactose → digalactosylceramide + H+ + UDP  (Golgi apparatus)
   Genes: GLT8D1 or B4GALT7 or PIGV or PIGB or POMGNT1 or B4GALT1 or UGGT2 or GALNTL5 or GALNT7 or B4GALT2 or A4GNT or B4GALT6 or PIGZ or GLT8D2 or B4GALT4 or GCNT7 or STT3A or UGGT1 or B4GALNT3 or PIGM or OGT or GBGT1 or B3GNT7 or B4GALT5 or B4GALT3 or B3GALT2 or B3GALNT2 or POGLUT1 or STT3B or B4GALNT2 or MGAT5B or B3GNT2 or B3GALT1 or FUT9 or POFUT3 or QTGAL or B3GNT4 or B3GNT5 or B3GNT8 or B3GNT3 or FUT7 or B4GALNT4 or B3GALT5 or B3GLCT or ALG1L1P or FUT4 or POFUT4 or B3GNT6 or GLT6D1 or MGAT4D or B3GNT9 or ALG1L2
   Evidence: PMID 7930586, 7930586, 7930586 Closed in the default model.

15. MAR00921, EC 2.4.1.45
   ceramide pool + UDP-galactose → D-galactosyl-N-acylsphingosine + H+ + UDP  (endoplasmic reticulum)
   Genes: UGT8
   Evidence: PMID 9125199, 423891, 423891, 423891, 9125199, 9125199 Closed in the default model.

16. MAR00926, EC 2.4.1.-
   glucosylceramide pool + UDP-galactose → H+ + LacCer pool + UDP  (cytosol)
   Genes: GLT8D1 or B4GALT7 or PIGV or PIGB or POMGNT1 or B4GALT1 or UGGT2 or GALNTL5 or GALNT7 or B4GALT2 or A4GNT or B4GALT6 or PIGZ or GLT8D2 or B4GALT4 or GCNT7 or STT3A or UGGT1 or B4GALNT3 or PIGM or OGT or GBGT1 or B3GNT7 or B4GALT5 or B4GALT3 or B3GALT2 or B3GALNT2 or POGLUT1 or STT3B or B4GALNT2 or MGAT5B or B3GNT2 or B3GALT1 or FUT9 or POFUT3 or QTGAL or B3GNT4 or B3GNT5 or B3GNT8 or B3GNT3 or FUT7 or B4GALNT4 or B3GALT5 or B3GLCT or ALG1L1P or FUT4 or POFUT4 or B3GNT6 or GLT6D1 or MGAT4D or B3GNT9 or ALG1L2
   Evidence: PMID 11172001, 11172001, 11172001 Closed in the default model.

17. N-Acylsphingosine Galactosyltransferase, EC 2.4.1.47
   UDP-galactose + ceramide pool → H+ + UDP + D-galactosyl-N-acylsphingosine  (extracellular)
   Evidence: PMID 423891, 9125199 Closed in the default model.

18. N-Acylsphingosine Galactosyltransferase, EC 2.4.1.47
   UDP-galactose + ceramide pool → H+ + UDP + D-galactosyl-N-acylsphingosine  (nucleus)
   Evidence: PMID 423891, 9125199 Closed in the default model.

19. MAR00790, EC 3.1.6.8
   H2O + sulfatide → D-galactosyl-N-acylsphingosine + H+ + sulfate  (lysosome)
   Genes: ARSD or ARSA or ARSL Closed in the default model.

20. MAR00792, EC 2.8.2.11
   D-galactosyl-N-acylsphingosine + PAPS → H+ + PAP + sulfatide  (lysosome)
   Genes: GAL3ST1 Closed in the default model.

21. MAR00793, EC 3.2.1.46
   D-galactosyl-N-acylsphingosine + H2O → ceramide pool + glucose  (lysosome)
   Genes: GALC Closed in the default model.

Genes: GBA1, SAPCD1, ARSD, ARSA, ARSL, GAL3ST1, GALC, STS, SMPD3, SMPD2, SMPD4, SMPD1, ENPP7, HEXB, HEXD, HEXA, NEU2, NEU3, NEU4, NEU1, LCT, GLB1L, GLB1, TMPPE, GM2A, UGT8, GLT8D1, B4GALT7, PIGV, PIGB, POMGNT1, B4GALT1, UGGT2, GALNTL5, GALNT7, B4GALT2, A4GNT, B4GALT6, PIGZ, GLT8D2, B4GALT4, GCNT7, STT3A, UGGT1, B4GALNT3, PIGM, OGT, GBGT1, B3GNT7, B4GALT5, B4GALT3, B3GALT2, B3GALNT2, POGLUT1, STT3B, B4GALNT2, MGAT5B, B3GNT2, B3GALT1, FUT9, POFUT3, QTGAL, B3GNT4, B3GNT5, B3GNT8, B3GNT3, FUT7, B4GALNT4, B3GALT5, B3GLCT, ALG1L1P, FUT4, POFUT4, B3GNT6, GLT6D1, MGAT4D, B3GNT9, ALG1L2